One subsystem of Bacteroidota (hariszaf/metabolic_toy_model), a genome-scale metabolic model of an organism or community that the file does not name: 16 reactions and 16 genes.
The model file names no subsystems; reactions are grouped by the subsystem or pathway that their identifiers have in BiGG, VMH, KEGG or MetaCyc, so a group may be only a fragment of its pathway.

1. UDP-glucose:NAD+ 6-oxidoreductase, EC 1.1.1.22
   H2O + 2 NAD + UDP-glucose ⇌ 2 NADH + 3 H+ + UDPglucuronate  (cytosol)
   Genes: ENSB:OL8bm-S1KDWsLdb

2. ATP:D-ribulose 5-phosphotransferase, EC 2.7.1.16, 2.7.1.47
   ATP + D-Ribulose → ADP + H+ + D-Ribulose5-phosphate  (cytosol)
   Genes: ENSB:OQD8c8SKNv5r3om

3. 5-Dehydro-4-deoxy-D-glucuronate ketol-isomerase, EC 5.3.1.17
   5-Dehydro-4-deoxy-D-glucuronate ⇌ 2,5-Diketo-3-deoxy-D-gluconate  (cytosol)
   Genes: ENSB:DJSp5PSojg_4TBn

4. 2-Dehydro-3-deoxy-D-gluconate:NAD+ 5-oxidoreductase, EC 1.1.1.125, 1.1.1.127
   NAD + 2-keto-3-deoxygluconate ⇌ NADH + H+ + 2,5-Diketo-3-deoxy-D-gluconate  (cytosol)
   Genes: ENSB:9_0u1fVIlBZR5jc

5. L-Arabinose aldose-ketose-isomerase, EC 5.3.1.4
   L-Arabinose ⇌ L-Ribulose  (cytosol)
   Genes: ENSB:wCBZS9F_W3qYxdC

6. ATP:L-ribulose 5-phosphotransferase, EC 2.7.1.16
   ATP + L-Ribulose → ADP + H+ + L-ribulose-5-phosphate  (cytosol)
   Genes: ENSB:OQD8c8SKNv5r3om

7. L-ribulose-5-phosphate 4-epimerase, EC 5.1.3.4
   L-ribulose-5-phosphate ⇌ D-Xylulose5-phosphate  (cytosol)
   Genes: ENSB:A94FCOmWDkpUY2c

8. D-xylose aldose-ketose-isomerase, EC 5.3.1.5
   Xylose ⇌ D-Lyxulose  (cytosol)
   Genes: ENSB:oV39czJ1NHPWSc8 or ENSB:QWg6H2wuBhXpRfK

9. ATP:D-xylulose 5-phosphotransferase, EC 2.7.1.17
   ATP + D-Lyxulose → ADP + H+ + D-Xylulose5-phosphate  (cytosol)
   Genes: ENSB:zJg2CmCEZpqU47k or ENSB:jV9ovpm7eD-dFCm

10. D-Galacturonate aldose-ketose-isomerase, EC 5.3.1.12
   D-Galacturonate ⇌ D-Tagaturonate  (cytosol)
   Genes: ENSB:3KSZhzmygAUTgmw

11. D-Altronate:NAD+ 3-oxidoreductase, EC 1.1.1.58
   NAD + D-Altronate ⇌ NADH + H+ + D-Tagaturonate  (cytosol)
   Genes: ENSB:-OFJOdybb9KDEzF

12. D-Galacturonate aldose-ketose-isomerase, EC 5.3.1.12
   galacturonate ⇌ D-Tagaturonate  (cytosol)
   Genes: ENSB:3KSZhzmygAUTgmw

13. D-altronate hydro-lyase (2-dehydro-3-deoxy-D-gluconate-forming), EC 4.2.1.7
   D-Altronate → H2O + 2-keto-3-deoxygluconate  (cytosol)
   Genes: ENSB:L3aq7UJaIIRU_XS

14. D-mannonate hydro-lyase, EC 4.2.1.8
   D-Mannonate → H2O + 2-keto-3-deoxygluconate  (cytosol)
   Genes: ENSB:d4snTzAuilqHBXU or ENSB:zmMw-HIY-VKgC17

15. L-lyxose aldose-ketose-isomerase, EC 5.3.1.-
   L-Lyxulose ⇌ L-Lyxose  (cytosol)
   Genes: ENSB:WF7HfupaqITH_ng

16. D-glucuronate aldose-ketose-isomerase, EC 5.3.1.12
   Glucuronate ⇌ D-Fructuronate  (cytosol)
   Genes: ENSB:3KSZhzmygAUTgmw

Subsystem: Pentose and glucuronate interconversions